v4.1.2 (Halion1/dFBA-Y.lipo): Steroid biosynthesis
Organism: Yarrowia lipolytica
25 reactions and 19 genes.

1. acyl-CoA:sterol acyltransferase (oleoyl-CoA:ergosterol), ER membrane, EC 2.3.1.26
   oleoyl-CoA + ergosterol <-> CoA + ergosteryl oleate  (endoplasmic reticulum membrane)
   Genes: YALI0F06578g
   Evidence: PMID 10672016
   Note: Reaction included due to orthology and bidirectional BLAST with S. cerevisiae gene, added by getModelFromHomology

2. acyl-CoA:sterol acyltransferase (palmitoleoyl-CoA:ergosterol), ER membrane, EC 2.3.1.26
   palmitoleoyl-CoA + ergosterol <-> CoA + ergosteryl palmitoleate  (endoplasmic reticulum membrane)
   Genes: YALI0F06578g
   Evidence: PMID 10672016
   Note: Reaction included due to orthology and bidirectional BLAST with S. cerevisiae gene, added by getModelFromHomology

3. C-s24 sterol reductase, EC 1.3.1.71
   ergosta-5,7,22,24(28)-tetraen-3beta-ol + H+ + NADPH -> ergosterol + NADP(+)  (endoplasmic reticulum)
   Genes: YALI0D19206g
   Note: Reaction included due to orthology and bidirectional BLAST with S. cerevisiae gene, added by getModelFromHomology

4. lanosterol synthase, EC 5.4.99.7
   (S)-2,3-epoxysqualene -> lanosterol  (cytoplasm)
   Genes: YALI0F04378g
   Note: Reaction included due to bidirectional BLAST with S. cerevisiae gene, added by getModelFromHomology

5. cytochrome P450 lanosterol 14-alpha-demethylase (NADP), EC 1.14.13.70, 1.6.2.4
   2 H+ + lanosterol + 3 NADPH + 3 oxygen -> 4,4-dimethyl-5alpha-cholesta-8,14,24-trien-3beta-ol + formate + 4 H2O + 3 NADP(+)  (cytoplasm)
   Genes: YALI0B05126g and YALI0D04422g
   Evidence: PMID 10622712
   Note: Reaction included due to bidirectional BLAST with S. cerevisiae gene, added by getModelFromHomology

6. C-14 sterol reductase, EC 1.3.1.70
   4,4-dimethyl-5alpha-cholesta-8,14,24-trien-3beta-ol + H+ + NADPH -> 14-demethyllanosterol + NADP(+)  (cytoplasm)
   Genes: YALI0B23298g
   Note: Reaction included due to orthology and bidirectional BLAST with S. cerevisiae gene, added by getModelFromHomology

7. C-4 sterol methyl oxidase (4,4-dimethylzymosterol), EC 1.14.13.72
   14-demethyllanosterol + 3 H+ + 3 NADPH + 3 oxygen -> 4beta-methylzymosterol-4alpha-carboxylic acid + 4 H2O + 3 NADP(+)  (cytoplasm)
   Genes: YALI0F11297g
   Note: Reaction included due to bidirectional BLAST with S. cerevisiae gene, added by getModelFromHomology

8. C-3 sterol dehydrogenase (4-methylzymosterol), EC 1.1.1.170
   4beta-methylzymosterol-4alpha-carboxylic acid + NAD -> 3-dehydro-4-methylzymosterol + CO2 + H+ + NADH  (cytoplasm)
   Genes: YALI0C22165g
   Note: Reaction included due to orthology and bidirectional BLAST with S. cerevisiae gene, added by getModelFromHomology

9. C-3 sterol keto reductase (4-methylzymosterol), EC 1.1.1.270
   3-dehydro-4-methylzymosterol + H+ + NADPH -> 4alpha-methylzymosterol + NADP(+)  (cytoplasm)
   Genes: YALI0B17644g
   Note: Reaction included due to orthology and bidirectional BLAST with S. cerevisiae gene, added by getModelFromHomology

10. C-4 methyl sterol oxidase, EC 1.14.13.72
   4alpha-methylzymosterol + H+ + NADPH + oxygen -> H2O + NADP(+) + zymosterol intermediate 1a  (cytoplasm)
   Genes: YALI0F11297g
   Note: Reaction included due to bidirectional BLAST with S. cerevisiae gene, added by getModelFromHomology

11. C-3 sterol dehydrogenase, EC 1.1.1.170
   NADP(+) + zymosterol intermediate 1c -> CO2 + H+ + NADPH + zymosterol intermediate 2  (cytoplasm)
   Genes: YALI0C22165g
   Evidence: PMID 22194828
   Note: Reaction included due to orthology and bidirectional BLAST with S. cerevisiae gene, added by getModelFromHomology

12. C-3 sterol keto reductase (zymosterol), EC 1.1.1.270
   H+ + NADPH + zymosterol intermediate 2 -> NADP(+) + zymosterol  (cytoplasm)
   Genes: YALI0B17644g
   Note: Reaction included due to orthology and bidirectional BLAST with S. cerevisiae gene, added by getModelFromHomology

13. S-adenosyl-methionine delta-24-sterol-c-methyltransferase, EC 2.1.1.41
   S-adenosyl-L-methionine + zymosterol -> fecosterol + H+ + S-adenosyl-L-homocysteine  (cytoplasm)
   Genes: YALI0F08701g
   Note: Reaction included due to orthology and bidirectional BLAST with S. cerevisiae gene, added by getModelFromHomology

14. C-8 sterol isomerase, EC 5.-.-.-
   fecosterol -> episterol  (cytoplasm)
   Genes: YALI0B17204g or YALI0E32065g
   Note: Reaction included due to orthology and bidirectional BLAST with S. cerevisiae gene, added by getModelFromHomology

15. C-5 sterol desaturase, EC 1.14.19.20
   episterol + H+ + NADPH + oxygen -> ergosta-5,7,24(28)-trien-3beta-ol + 2 H2O + NADP(+)  (cytoplasm)
   Genes: YALI0D20878g
   Note: Reaction included due to orthology and bidirectional BLAST with S. cerevisiae gene, added by getModelFromHomology

16. C-22 sterol desaturase (NADP), EC 1.14.19.41
   ergosta-5,7,24(28)-trien-3beta-ol + H+ + NADPH + oxygen -> ergosta-5,7,22,24(28)-tetraen-3beta-ol + 2 H2O + NADP(+)  (cytoplasm)
   Genes: YALI0A18062g
   Note: Reaction included due to orthology and bidirectional BLAST with S. cerevisiae gene, added by getModelFromHomology

17. C-4 methyl sterol oxidase, EC 1.14.13.72
   H+ + NADPH + oxygen + zymosterol intermediate 1a -> 2 H2O + NADP(+) + zymosterol intermediate 1b  (cytoplasm)
   Genes: YALI0F11297g
   Note: Reaction included due to bidirectional BLAST with S. cerevisiae gene, added by getModelFromHomology

18. C-4 methyl sterol oxidase, EC 1.14.13.72
   H+ + NADPH + oxygen + zymosterol intermediate 1b -> H2O + NADP(+) + zymosterol intermediate 1c  (cytoplasm)
   Genes: YALI0F11297g
   Evidence: PMID 22194828
   Note: Reaction included due to bidirectional BLAST with S. cerevisiae gene, added by getModelFromHomology

19. squalene epoxidase (NAD), EC 1.14.14.17
   H+ + NADH + oxygen + squalene -> (S)-2,3-epoxysqualene + H2O + NAD  (endoplasmic reticulum)
   Genes: YALI0E15730g
   Evidence: PMID 10622712
   Note: Reaction included due to orthology and bidirectional BLAST with S. cerevisiae gene, added by getModelFromHomology

20. squalene epoxidase (NADP), EC 1.14.14.17
   H+ + NADPH + oxygen + squalene -> (S)-2,3-epoxysqualene + H2O + NADP(+)  (endoplasmic reticulum)
   Genes: YALI0E15730g
   Evidence: PMID 10622712
   Note: Reaction included due to orthology and bidirectional BLAST with S. cerevisiae gene, added by getModelFromHomology

21. squalene synthase, EC 2.5.1.21
   2 farnesyl diphosphate + H+ + NADPH -> 2 diphosphate + NADP(+) + squalene  (cytoplasm)
   Genes: YALI0A10076g
   Note: Reaction included due to orthology and bidirectional BLAST with S. cerevisiae gene, added by getModelFromHomology

22. ergosteryl ester hydrolase (16:1), lipid particle, EC 3.1.1.13
   ergosteryl palmitoleate + H2O -> ergosterol + H+ + palmitoleate  (lipid particle)
   Genes: YALI0E00528g or YALI0E32035g
   Evidence: PMID 16835446, 14640980
   Note: Reaction included due to orthology and bidirectional BLAST with S. cerevisiae gene, added by getModelFromHomology

23. ergosteryl ester hydrolase (18:1), lipid particle, EC 3.1.1.13
   H2O + ergosteryl oleate -> ergosterol + H+ + oleate  (lipid particle)
   Genes: YALI0E00528g or YALI0E32035g
   Evidence: PMID 16835446, 14640980
   Note: Reaction included due to orthology and bidirectional BLAST with S. cerevisiae gene, added by getModelFromHomology

24. PC phospholipase A2, lipid particle, EC 3.1.1.3
   H2O + phosphatidylcholine -> H+ + fatty acid + 1-acylglycerophosphocholine  (lipid particle)
   Genes: YALI0F10010g
   Evidence: PMID 22345606
   Note: Reaction included due to bidirectional BLAST with S. cerevisiae gene, collapsed lipid metabolism

25. PE phospholipase A2, lipid particle, EC 3.1.1.3
   H2O + phosphatidylethanolamine -> H+ + fatty acid + 1-acylglycerophosphoethanolamine  (lipid particle)
   Genes: YALI0F10010g
   Evidence: PMID 22345606
   Note: Reaction included due to bidirectional BLAST with S. cerevisiae gene, collapsed lipid metabolism

Genes: YALI0F06578g, YALI0B23298g, YALI0A18062g, YALI0C22165g, YALI0B17644g, YALI0F11297g, YALI0D20878g, YALI0B17204g, YALI0E32065g, YALI0D19206g, YALI0B05126g, YALI0D04422g, YALI0F04378g, YALI0F08701g, YALI0E15730g, YALI0A10076g, YALI0E00528g, YALI0E32035g, YALI0F10010g